One subsystem of Escherichia_albertii_Metacyc (JunGeng/Microbiota-D3), a genome-scale metabolic model of Escherichia albertii: 3 reactions and 3 genes.

reaction | equation | compartment | EC | gene rule | PMID
dihydroneopterin aldolase;7,8-dihydroneopterin aldolase | 7,8-dihydroneopterin => 6-(hydroxymethyl)-7,8-dihydropterin + glycolaldehyde | system | 4.1.2.25 | folB | -
2-amino-4-hydroxy-6-hydroxymethyldihydropteridine pyrophosphokinase;ATP:2-amino-4-hydroxy-6-hydroxymethyl-7,8-dihydropteridine 6-diphosphotransferase;2-amino-4-hydroxy-6-hydroxymethyldihydropteridine diphosphokinase;6-hydroxymethyl-7,8-dihydropterin pyrophosphokinase | 6-(hydroxymethyl)-7,8-dihydropterin + ATP => AMP + (7,8-dihydropterin-6-yl)methyl diphosphate + H+ | system | 2.7.6.3 | WP_000215158.1 | -
GTP cyclohydrolase II | GTP + 3 H2O => 2,5-diamino-6-(5-phospho-D-ribosylamino)pyrimidin-4(3H)-one + formate + diphosphate + 2 H+ | system | 3.5.4.25 | ribA | -

Genes: WP_000215158.1, folB, ribA

Subsystem: 6-hydroxymethyl-dihydropterin diphosphate biosynthesis III (Chlamydia)